One subsystem of AGORA 1.03 Stoquefichus massiliensis AP9, a genome-scale metabolic model of Stoquefichus massiliensis AP9: 10 reactions and 20 genes.

1. Alanine dehydrogenase (EC 1.4.1.1)
   L-alanine + Water + Nicotinamide adenine dinucleotide ⇌ proton + Nicotinamide adenine dinucleotide - reduced + Ammonium + pyruvate  (cytosol)
   Genes: g.208018.CDS.2862

2. Alanine Racemase, EC 5.1.1.1
   L-alanine ⇌ D-alanine  (cytosol)
   Genes: (g.208018.CDS.1097 or g.208018.CDS.2669 or g.208018.CDS.2773) or g.208018.CDS.12

3. D-alanine--D-alanine ligase (EC 6.3.2.4)
   2 D-alanine + ATP → ADP + D-Alanyl-D-alanine + proton + hydrogenphosphate  (cytosol)
   Genes: unknown gene

4. N-Acetyl-L-Aspartate Amidohydrolase, EC 3.5.1.14, 3.5.1.15
   N-acetyl-L-aspartate(2-) + Water → acetate + L-aspartate(1-)  (cytosol)
   Genes: g.208018.CDS.482

5. argininosuccinate synthase, reversible
   L-aspartate(1-) + ATP + L-citrulline ⇌ AMP + N(omega)-(L-Arginino)succinate + proton + Diphosphate  (cytosol)
   Genes: g.208018.CDS.2635

6. Argininosuccinate Lyase, EC 4.3.2.1
   N(omega)-(L-Arginino)succinate ⇌ L-argininium(1+) + Fumarate  (cytosol)
   Genes: g.208018.CDS.1972

7. Asparagine Synthase (Glutamine-Hydrolysing), EC 6.3.5.4
   L-aspartate(1-) + ATP + L-glutamine + Water → AMP + L-asparagine + L-glutamate(1-) + proton + Diphosphate  (cytosol)
   Genes: g.208018.CDS.1423 or g.208018.CDS.1896 or g.208018.CDS.710

8. L-Asparagine Amidohydrolase / Cyanoamino Acid Metabolism / Nitrogen Metabolism Ec:3.5.1.1 Ec:3.5.1.38
   L-asparagine + Water → L-aspartate(1-) + Ammonium  (cytosol)
   Genes: g.208018.CDS.3065 or g.208018.CDS.538

9. asparagine synthetase, EC 6.3.1.1, 6.3.5.4
   L-aspartate(1-) + ATP + Ammonium → AMP + L-asparagine + proton + Diphosphate  (cytosol)
   Genes: g.208018.CDS.3082

10. Aspartate Transaminase, EC 2.6.1.1
   2-Oxoglutarate + L-aspartate(1-) ⇌ L-glutamate(1-) + Oxaloacetate  (cytosol)
   Genes: g.208018.CDS.461 or g.208018.CDS.1589 or g.208018.CDS.3060 or g.208018.CDS.1540 or g.208018.CDS.2735 or g.208018.CDS.313

Genes: g.208018.CDS.2862, g.208018.CDS.1097, g.208018.CDS.2669, g.208018.CDS.2773, g.208018.CDS.12, g.208018.CDS.1972, g.208018.CDS.2635, g.208018.CDS.1423, g.208018.CDS.1896, g.208018.CDS.710, g.208018.CDS.3082, g.208018.CDS.461, g.208018.CDS.1589, g.208018.CDS.3060, g.208018.CDS.1540, g.208018.CDS.2735, g.208018.CDS.313, g.208018.CDS.482, g.208018.CDS.3065, g.208018.CDS.538

Subsystem: Alanine and aspartate metabolism